One subsystem of 1134687.230 (emmamglass/ProbioticsAndWomensHealth), a genome-scale metabolic model of Klebsiella michiganensis: 3 reactions and 3 genes.
The model file names no subsystems; reactions are grouped by the subsystem or pathway that their identifiers have in BiGG, VMH, KEGG or MetaCyc, so a group may be only a fragment of its pathway.
Gene identifiers with a prefix, such as azq:G3580_02275, appear to be sequence matches in KEGG and can belong to other species.

1. Acyl-Coa Oxidase, EC 1.3.3.6
   Hexanoyl-CoA + O2 => H2O2 + (2E)-Hexenoyl-CoA  (cytosol)
   Genes: azq:G3580_02275 or rop:ROP_26640 or kox:KOX_11675

2. Acyl-Coa Oxidase, EC 1.3.3.6
   O2 + Myristoyl-CoA => H2O2 + (2E)-Tetradecenoyl-CoA  (cytosol)
   Genes: rop:ROP_26640 or kox:KOX_11675

3. Acyl-Coa Oxidase, EC 1.3.3.6
   O2 + Palmitoyl-CoA => H2O2 + (2E)-Hexadecenoyl-CoA  (cytosol)
   Genes: rop:ROP_26640 or kox:KOX_11675

Genes: azq:G3580_02275, rop:ROP_26640, kox:KOX_11675

Subsystem: fatty acid beta-oxidation II (peroxisome)